One subsystem of PlantCoreMetabolism v2.0.0 (ljs1002/A-role-for-fermentation-in-aerobic-conditions-as-revealed-by-computational-analysis), a genome-scale metabolic model of an organism or community that the file does not name: 3 reactions.

reaction | equation | compartment | EC | gene rule | PMID
ORNCARBAMTRANSFER-RXN:Ornithine carbamoyltransferase | L-ORNITHINE + CARBAMOYL-P <=> H+ + L-CITRULLINE + Pi | plastid | 2.1.3.3 | - | -
ARGSUCCINSYN-RXN:argininosuccinate synthetase | 0.9 ATP + 0.1 aATP + L-ASPARTATE + L-CITRULLINE => 1.55 H+ + AMP + 0.45 bPPI + L-ARGININO-SUCCINATE + 0.55 PPi | plastid | 6.3.4.5 | - | -
ARGSUCCINLYA-RXN:Argininosuccinate lyase | L-ARGININO-SUCCINATE => 0.07 ARG + 0.93 L-Arginine + Fumarate + 0.07 H+ | plastid | 4.3.2.1 | - | -

Subsystem: argininebiosynthesisI